Cardiolipin Biosynthesis CL(15:0/i-20:0/22:0/23:0) (SMP0279901)

Organism: Mus musculus
Category: Metabolite Pathway / Metabolic

Summary
Cardiolipin (CL) is an important component of the inner mitochondrial membrane where it constitutes about 20% of the total lipid composition. It is essential for the optimal function of numerous enzymes that are involved in mitochondrial energy metabolism (Wikipedia). Cardiolipin biosynthesis occurs mainly in the mitochondria, but there also exists an alternative synthesis route for CDP-diacylglycerol that takes place in the endoplasmic reticulum. This second route may supplement this pathway. All membrane-localized enzymes are coloured dark green in the image. First, dihydroxyacetone phosphate (or glycerone phosphate) from glycolysis is used by the cytosolic enzyme glycerol-3-phosphate dehydrogenase [NAD(+)] to synthesize sn-glycerol 3-phosphate. Second, the mitochondrial outer membrane enzyme glycerol-3-phosphate acyltransferase esterifies an acyl-group to the sn-1 position of sn-glycerol 3-phosphate to form 1-acyl-sn-glycerol 3-phosphate (lysophosphatidic acid or LPA). Third, the enzyme 1-acyl-sn-glycerol-3-phosphate acyltransferase converts LPA into phosphatidic acid (PA or 1,2-diacyl-sn-glycerol 3-phosphate) by esterifying an acyl-group to the sn-2 position of the glycerol backbone. PA is then transferred to the inner mitochondrial membrane to continue cardiolipin synthesis. Fourth, magnesium-dependent phosphatidate cytidylyltransferase catalyzes the conversion of PA into CDP-diacylglycerol. Fifth, CDP-diacylglycerol--glycerol-3-phosphate 3-phosphatidyltransferase synthesizes phosphatidylglycerophosphate (PGP). Sixth, phosphatidylglycerophosphatase and protein-tyrosine phosphatase dephosphorylates PGP to form phosphatidylglycerol (PG). Last, cardiolipin synthase catalyzes the synthesis of cardiolipin by transferring a phosphatidyl group from a second CDP-diacylglycerol to PG. It requires a divalent metal cation cofactor.

References
PMID 3027100, PMID 3755721, PMID 3015943, PMID 1721057, PMID 16682971, PMID 16141072